One subsystem of eciCG875_repaired (xueliang20/MPECMM), a genome-scale metabolic model of Corynebacterium glutamicum ATCC 13032: 12 reactions.
The model file names no subsystems; reactions are grouped by the subsystem or pathway that their identifiers have in BiGG, VMH, KEGG or MetaCyc, so a group may be only a fragment of its pathway.

- NADP+ + D-Serine ⇌ 2amsa + H+ + NADPH in the cytosol. D-serine dehydrogenase, no gene assigned.
- NADP+ + L-Serine ⇌ 2amsa + H+ + NADPH in the cytosol. L-serine dehydrogenase (EC 1.1.1.276), no gene assigned.
- D-Serine ⇌ Ammonium + Pyruvate in the cytosol. D-serine deaminase (EC 4.3.1.18), no gene assigned.
- 5.3e-05 prot_Q8NQ09 + L-Serine ⇌ Pyruvate + Ammonium in the cytosol. L-serine deaminase (EC 4.3.1.15, 4.3.1.19, 4.3.1.17), no gene assigned.
- L-Serine ⇌ Pyruvate + Ammonium in the cytosol. L-serine deaminase (EC 4.3.1.15, 4.3.1.19, 4.3.1.17), no gene assigned.
- H2O + O2 + Sarcosine ⇌ Formaldehyde + Glycine + Hydrogen peroxide in the cytosol. Sarcosine oxidase (EC 1.5.3.1), no gene assigned.
- 4.1e-05 prot_Q93PM7 + 5,6,7,8-Tetrahydrofolate + L-Serine ⇌ H2O + Glycine + 5,10-Methylenetetrahydrofolate in the cytosol. Glycine hydroxymethyltransferase, reversible (EC 2.1.2.1), no gene assigned.
- 1.9e-05 prot_Q8NNV1 + ATP + (R)-Glycerate ⇌ H+ + ADP + D-Glycerate 2-phosphate in the cytosol. Glycerate kinase (EC 2.7.1.31, 2.7.1.165), no gene assigned.
- 1.9e-05 prot_Q8NNU9 + ATP + (R)-Glycerate ⇌ H+ + ADP + D-Glycerate 2-phosphate in the cytosol. Glycerate kinase (EC 2.7.1.31, 2.7.1.165), no gene assigned.
- 1e-06 prot_Q8NQY7 + NAD+ + 3-Phospho-D-glycerate ⇌ NADH + H+ + 3-Phosphohydroxypyruvate in the cytosol. Phosphoglycerate dehydrogenase (EC 1.1.1.95), no gene assigned.
- 5e-06 prot_Q8NS51 + L-Glutamate + 3-Phosphohydroxypyruvate ⇌ 2-Oxoglutarate + O-Phospho-L-serine in the cytosol. Phosphoserine transaminase (EC 2.6.1.52), no gene assigned.
- 4e-06 prot_Q8NMP4 + H2O + O-Phospho-L-serine ⇌ Phosphate + L-Serine in the cytosol. Phosphoserine phosphatase (L-serine) (EC 3.1.3.3), no gene assigned.

Subsystem: Glycine and Serine Metabolism